Glycolysis / Gluconeogenesis in Francisella tularensis subsp. tularensis SCHU S4
Subsystem of No description (dengxiao01/model_contorl), a genome-scale metabolic model of Francisella tularensis subsp. tularensis SCHU S4. It holds 3 reactions and 3 genes.
The model file names no subsystems; reactions are grouped by the subsystem or pathway that their identifiers have in BiGG, VMH, KEGG or MetaCyc, so a group may be only a fragment of its pathway.

1. mnxr146574, EC 5.3.1.1
   D-glyceraldehyde 3-phosphate <=> dihydroxyacetone phosphate  (generic compartment 1)
   Genes: tpiA;FTT_0080
   Rhea 18585, 18586; KEGG R01015; MetaNetX MNXR146574

2. mnxr191159, EC 2.7.2.10, 2.7.2.3
   (2R)-3-phospho-glyceroyl phosphate + ADP <=> ATP + (2R)-3-phosphoglycerate  (generic compartment 1)
   Genes: pgk;FTT_1367c
   Rhea 14801, 14802; KEGG R01512; MetaNetX MNXR191159

3. mnxr97932, EC 4.2.1.11
   (2R)-2-phosphoglycerate <=> phosphoenolpyruvate + H2O  (generic compartment 1)
   Genes: eno;FTT_0709
   Rhea 10164, 10165; KEGG R00658; MetaNetX MNXR97932